Nucleotide Salvage Pathway in Providencia stuartii MRSN 2154
Subsystem of EMBL GEMs Providencia stuartii MRSN 2154, a genome-scale metabolic model of Providencia stuartii MRSN 2154. It holds 132 reactions and 70 genes.
The model file names no subsystems; reactions are grouped by the subsystem or pathway that their identifiers have in BiGG, VMH, KEGG or MetaCyc, so a group may be only a fragment of its pathway.

reaction | equation | compartment | EC | gene rule | PMID
2',3'-cyclic-nucleotide phosphodiesterase (UMP) (periplasm) | 2',3'-Cyclic UMP + H2O => 3'-UMP + H+ | periplasm | 3.1.4.16 | VQ573_RS03450 [WP_014656790_1] | -
3'-nucleotidase (UMP) (periplasm) | 3'-UMP + H2O => Phosphate + Uridine | periplasm | 3.1.3.6 | VQ573_RS03450 [WP_014656790_1] | -
2',3'-cyclic-nucleotide phosphodiesterase (CMP) (periplasm) | 2',3'-Cyclic CMP + H2O => 3'-cmp + H+ | periplasm | 3.1.4.16 | VQ573_RS03450 [WP_014656790_1] | -
3'-nucleotidase (CMP) (periplasm) | 3'-cmp + H2O => Cytidine + Phosphate | periplasm | 3.1.3.6 | VQ573_RS03450 [WP_014656790_1] | -
2',3'-cyclic-nucleotide phosphodiesterase (AMP) (periplasm) | 2',3'-Cyclic AMP + H2O => 3'-AMP + H+ | periplasm | 3.1.4.16 | VQ573_RS03450 [WP_014656790_1] | -
3'-nucleotidase (AMP) (periplasm) | 3'-AMP + H2O => Adenosine + Phosphate | periplasm | 3.1.3.6 | VQ573_RS03450 [WP_014656790_1] | -
2',3'-cyclic-nucleotide phosphodiesterase (GMP) (periplasm) | 2',3'-Cyclic GMP + H2O => 3'-GMP + H+ | periplasm | 3.1.4.16 | VQ573_RS03450 [WP_014656790_1] | -
3'-nucleotidase (GMP) (periplasm) | 3'-GMP + H2O => Guanosine + Phosphate | periplasm | 3.1.3.6 | VQ573_RS03450 [WP_014656790_1] | -
Adenylate kinase | AMP + ATP <=> 2 ADP | cytosol | 2.7.4.3 | adk [WP_014656554_1] | -
Adentylate kinase (GTP) | AMP + GTP <=> ADP + GDP | cytosol | 2.7.4.4 | adk [WP_014656554_1] | -
Adenylate cyclase | ATP => CAMP + Diphosphate | cytosol | 4.6.1.1 | WP_014657284.1 | -
3',5'-cyclic-nucleotide phosphodiesterase | CAMP + H2O => AMP + H+ | cytosol | 3.1.4.53 | cpdA [WP_014657637_1] | -
AMP nucleosidase | AMP + H2O => Adenine + Alpha-D-Ribose 5-phosphate | cytosol | 3.2.2.4 | VQ573_RS10520 [WP_004919716_1] | -
Adenine deaminase | Adenine + H+ + H2O => Hypoxanthine + Ammonium | cytosol | 3.5.4.2 | VQ573_RS19015 [WP_004915572_1] or VQ573_RS05060 [WP_004922737_1] | -
Hypoxanthine phosphoribosyltransferase (Hypoxanthine) | Hypoxanthine + 5-Phospho-alpha-D-ribose 1-diphosphate => IMP + Diphosphate | cytosol | 2.4.2.8 | gpt [WP_004923189_1] or hpt [WP_014656584_1] | -
5'-nucleotidase (IMP) | H2O + IMP => Inosine + Phosphate | cytosol | 3.1.3.5 | ushA [WP_004922398_1] or surE [WP_004922907_1] | -
Insosine kinase | ATP + Inosine => ADP + H+ + IMP | cytosol | 2.7.1.73 | WP_004922409.1 | -
Purine-nucleoside phosphorylase (Inosine) | Inosine + Phosphate <=> Hypoxanthine + Alpha-D-Ribose 1-phosphate | cytosol | 2.4.2.15 | deoD [WP_004926652_1] or VQ573_RS20190 [WP_014657186_1] | -
Purine-nucleoside phosphorylase (Deoxyinosine) | Deoxyinosine + Phosphate <=> 2-Deoxy-D-ribose 1-phosphate + Hypoxanthine | cytosol | 2.4.2.4 | deoD [WP_004926652_1] or VQ573_RS20190 [WP_014657186_1] | -
Deoxyuridine phosphorylase | Deoxyuridine + Phosphate <=> 2-Deoxy-D-ribose 1-phosphate + Uracil | cytosol | 2.4.2.4 | deoA [WP_004926646_1] or deoD [WP_004926652_1] or VQ573_RS20190 [WP_014657186_1] | -
Purine-nucleoside phosphorylase (Deoxyadenosine) | Deoxyadenosine + Phosphate <=> 2-Deoxy-D-ribose 1-phosphate + Adenine | cytosol | 2.4.2.1 | deoD [WP_004926652_1] or VQ573_RS20190 [WP_014657186_1] | -
Purine-nucleoside phosphorylase (Deoxyguanosine) | Deoxyguanosine + Phosphate <=> 2-Deoxy-D-ribose 1-phosphate + Guanine | cytosol | 2.4.2.4 | deoD [WP_004926652_1] or VQ573_RS20190 [WP_014657186_1] | -
Thymidine phosphorylase | Phosphate + Thymidine <=> 2-Deoxy-D-ribose 1-phosphate + Thymine | cytosol | 2.4.2.4 | deoA [WP_004926646_1] | -
Guanine deaminase | Guanine + H+ + H2O => Ammonium + Xanthine | cytosol | 3.5.4.3 | VQ573_RS03910 [WP_014656751_1] | -
Purine-nucleoside phosphorylase (Xanthosine) | Phosphate + Xanthosine <=> Alpha-D-Ribose 1-phosphate + Xanthine | cytosol | 2.4.2.1 | deoD [WP_004926652_1] or VQ573_RS20190 [WP_014657186_1] | -
Purine-nucleoside phosphorylase (Adenosine) | Adenosine + Phosphate <=> Adenine + Alpha-D-Ribose 1-phosphate | cytosol | 2.4.2.1 | deoD [WP_004926652_1] or VQ573_RS20190 [WP_014657186_1] | -
Adenine phosphoribosyltransferase | Adenine + 5-Phospho-alpha-D-ribose 1-diphosphate => AMP + Diphosphate | cytosol | 2.4.2.8 | apt [WP_004922439_1] | -
Purine-nucleoside phosphorylase (Guanosine) | Guanosine + Phosphate <=> Guanine + Alpha-D-Ribose 1-phosphate | cytosol | 2.4.2.15 | deoD [WP_004926652_1] or VQ573_RS20190 [WP_014657186_1] | -
Guanine phosphoribosyltransferase | Guanine + 5-Phospho-alpha-D-ribose 1-diphosphate => GMP + Diphosphate | cytosol | 2.4.2.8 | gpt [WP_004923189_1] or hpt [WP_014656584_1] | -
Guanylate kinase (GMP:ATP) | ATP + GMP <=> ADP + GDP | cytosol | 2.7.4.8 | gmk [WP_004923701_1] | -
5'-nucleotidase (GMP) | GMP + H2O => Guanosine + Phosphate | cytosol | 3.1.3.5 | ushA [WP_004922398_1] or surE [WP_004922907_1] or VQ573_RS18375 [WP_041705150_1] | -
Guanosine kinase | ATP + Guanosine => ADP + GMP + H+ | cytosol | 2.7.1.73 | WP_004922409.1 | -
Pyrimidine-nucleoside phosphorylase (uracil) | Phosphate + Uridine <=> Alpha-D-Ribose 1-phosphate + Uracil | cytosol | 2.4.2.3 | udp [WP_004924702_1] | -
Uracil phosphoribosyltransferase | 5-Phospho-alpha-D-ribose 1-diphosphate + Uracil => Diphosphate + UMP | cytosol | 2.4.2.9 | upp [WP_004920648_1] | -
5'-nucleotidase (UMP) | H2O + UMP => Phosphate + Uridine | cytosol | 3.1.3.5 | yigB [WP_004915551_1] or ushA [WP_004922398_1] or surE [WP_004922907_1] or VQ573_RS18375 [WP_041705150_1] | -
Uridine kinase  ATPUridine | ATP + Uridine => ADP + H+ + UMP | cytosol | 2.7.1.48 | VQ573_RS01700 [WP_004923866_1] | -
UMP kinase | ATP + UMP <=> ADP + UDP | cytosol | 2.7.4.4 | pyrH [WP_004916784_1] or cmk [WP_004918139_1] | -
Uridine kinase (GTP:Uridine) | GTP + Uridine => GDP + H+ + UMP | cytosol | 2.7.1.48 | udk [WP_004917981_1] or VQ573_RS01700 [WP_004923866_1] | -
Xanthine phosphoribosyltransferase | 5-Phospho-alpha-D-ribose 1-diphosphate + Xanthine => Diphosphate + Xanthosine 5'-phosphate | cytosol | 2.4.2.8 | gpt [WP_004923189_1] | -
5'-nucleotidase (XMP) | H2O + Xanthosine 5'-phosphate => Phosphate + Xanthosine | cytosol | 3.1.3.5 | ushA [WP_004922398_1] or surE [WP_004922907_1] or VQ573_RS18375 [WP_041705150_1] | -
Ap4A synthetase | 2 ATP + H+ => P1,P4-Bis(5'-adenosyl) tetraphosphate + Diphosphate | cytosol | 2.7.7 | lysS [WP_004921686_1] | -
Ap4A hydrolase | P1,P4-Bis(5'-adenosyl) tetraphosphate + H2O => 2 ADP + 2 H+ | cytosol | 3.6.1.41 | apaH [WP_004925002_1] | -
ATP amine hydrolysis (spontaneous) | ATP + H+ + H2O => ITP + Ammonium | cytosol | 3.5.4.18 | none (spontaneous) | -
Adentylate kinase (ITP) | AMP + ITP <=> ADP + IDP | cytosol | - | adk [WP_014656554_1] | -
Nucleoside-triphosphatase (ITP) | H2O + ITP => H+ + IDP + Phosphate | cytosol | 3.6.1.5 | yjjX [WP_004926699_1] | -
Nucleoside triphosphate pyrophosphorylase (itp) | H2O + ITP => H+ + IMP + Diphosphate | cytosol | 3.6.1.8 | rdgB [WP_004923259_1] | -
Cytosine deaminase | Cytosine + H+ + H2O => Ammonium + Uracil | cytosol | 3.5.4.1 | tadA [WP_004921454_1] or VQ573_RS00810 [WP_014657076_1] | -
Cytidylate kinase (CMP) | ATP + CMP <=> ADP + CDP | cytosol | 2.7.4.25 | cmk [WP_004918139_1] | -
Nucleoside-diphosphate kinase (ATP:CDP) | ATP + CDP <=> ADP + CTP | cytosol | 2.7.4.6 | ndk [WP_004921360_1] or adk [WP_014656554_1] | -
Nucleoside triphosphate pyrophosphorylase (ctp) | CTP + H2O => CMP + H+ + Diphosphate | cytosol | 3.6.1.8 | mazG [WP_014656563_1] | -
Ribonucleoside triphosphate reductase  CTP | CTP + Reduced thioredoxin => DCTP + H2O + Oxidized thioredoxin | cytosol | 1.17.4.2 | nrdD [WP_014657339_1] | -
DCTP deaminase | DCTP + H+ + H2O => DUTP + Ammonium | cytosol | 3.5.4.13 | dcd [WP_014657808_1] | -
DUTP diphosphatase | DUTP + H2O => DUMP + H+ + Diphosphate | cytosol | 3.6.1.23 | WP_014657192.1 | -
5'-nucleotidase (dUMP) | DUMP + H2O => Deoxyuridine + Phosphate | cytosol | 3.1.3.89 | yigB [WP_004915551_1] or ushA [WP_004922398_1] or surE [WP_004922907_1] or yfbR [WP_014656266_1] or VQ573_RS18375 [WP_041705150_1] | -
Deoxyuridine kinase (ATP:Deoxyuridine) | ATP + Deoxyuridine => ADP + DUMP + H+ | cytosol | 2.7.1.21 | VQ573_RS09450 [WP_004920273_1] | -
Thymidylate synthase | DUMP + 5,10-Methylenetetrahydrofolate => 7,8-Dihydrofolate + DTMP | cytosol | 2.1.1.45 | VQ573_RS16715 [WP_014657596_1] or VQ573_RS16165 [WP_014657663_1] | -
DTMP kinase | ATP + DTMP <=> ADP + DTDP | cytosol | 2.7.4.9 | tmk [WP_014656174_1] | -
Nucleoside-diphosphate kinase (ATP:dTDP) | ATP + DTDP <=> ADP + DTTP | cytosol | 2.7.4.6 | ndk [WP_004921360_1] or adk [WP_014656554_1] | -
Nucleoside triphosphate pyrophosphorylase (dttp) | DTTP + H2O => DTMP + H+ + Diphosphate | cytosol | 3.6.1.19 | mazG [WP_014656563_1] | -
5'-nucleotidase (dTMP) | DTMP + H2O => Phosphate + Thymidine | cytosol | 3.1.3.89 | yigB [WP_004915551_1] or ushA [WP_004922398_1] or surE [WP_004922907_1] or yfbR [WP_014656266_1] or VQ573_RS18375 [WP_041705150_1] | -
Thymidine kinase (ATP:thymidine) | ATP + Thymidine => ADP + DTMP + H+ | cytosol | 2.7.1.21 | VQ573_RS09450 [WP_004920273_1] | -
Uridylate kinase (dUMP) | ATP + DUMP <=> ADP + DUDP | cytosol | 2.7.4.9 | pyrH [WP_004916784_1] | -
Nucleoside-diphosphate kinase (ATP:dUDP) | ATP + DUDP <=> ADP + DUTP | cytosol | 2.7.4.6 | ndk [WP_004921360_1] or adk [WP_014656554_1] | -
Nucleoside-diphosphate kinase (ATP:dCDP) | ATP + DCDP <=> ADP + DCTP | cytosol | 2.7.4.6 | ndk [WP_004921360_1] or adk [WP_014656554_1] | -
Nucleoside triphosphate pyrophosphorylase (dctp) | DCTP + H2O => DCMP + H+ + Diphosphate | cytosol | 3.6.1.65 | mazG [WP_014656563_1] | -
Cytidylate kinase (dCMP) | ATP + DCMP <=> ADP + DCDP | cytosol | 2.7.4.25 | cmk [WP_004918139_1] | -
5'-nucleotidase (dCMP) | DCMP + H2O => Deoxycytidine + Phosphate | cytosol | 3.1.3.89 | ushA [WP_004922398_1] or surE [WP_004922907_1] or yfbR [WP_014656266_1] or VQ573_RS18375 [WP_041705150_1] | -
Deoxycytidine deaminase | Deoxycytidine + H+ + H2O => Deoxyuridine + Ammonium | cytosol | 3.5.4.5 | cdd [WP_004917936_1] or VQ573_RS10460 [WP_014658342_1] | -
Ribonucleoside-triphosphate reductase (CTP) (flavodoxin) | CTP + Flavodoxin (reduced) - obsolete => DCTP + H2O + Flavodoxin (oxidized) - obsolete | cytosol | - | (fldB [WP_014656387_1] and nrdD [WP_014657339_1]) or (nrdD [WP_014657339_1] and fldA [WP_014657842_1]) or (fldB [WP_014656387_1] and fpr [WP_014657238_1] and nrdG [WP_014657338_1] and nrdD [WP_014657339_1]) or (fpr [WP_014657238_1] and nrdG [WP_014657338_1] and nrdD [WP_014657339_1] and fldA [WP_014657842_1]) | -
Ribonucleoside-triphosphate reductase (CTP) (flavodoxin) | CTP + 2 Flavodoxin reduced + 2 H+ => DCTP + 2 Flavodoxin semi oxidized + H2O | cytosol | - | (fldB [WP_014656387_1] and nrdD [WP_014657339_1]) or (nrdD [WP_014657339_1] and fldA [WP_014657842_1]) or (fldB [WP_014656387_1] and fpr [WP_014657238_1] and nrdG [WP_014657338_1] and nrdD [WP_014657339_1]) or (fpr [WP_014657238_1] and nrdG [WP_014657338_1] and nrdD [WP_014657339_1] and fldA [WP_014657842_1]) | -
Ribonucleoside-diphosphate reductase (CDP) | CDP + Reduced thioredoxin => DCDP + H2O + Oxidized thioredoxin | cytosol | 1.17.4.1 | trxA [WP_004915462_1] or (nrdF [WP_004917602_1] and nrdE [WP_071821176_1]) or (nrdA [WP_004921074_1] and nrdB [WP_004921075_1]) or (trxA [WP_004915462_1] and nrdA [WP_004921074_1] and nrdB [WP_004921075_1]) or (nrdA [WP_004921074_1] and nrdB [WP_004921075_1] and VQ573_RS05605 [WP_014656541_1]) | -
Ribonucleoside-diphosphate reductase (CDP) (glutaredoxin) | CDP + Glutaredoxin (reduced) => DCDP + Glutaredoxin (oxidized) + H2O | cytosol | - | (nrdF [WP_004917602_1] and VQ573_RS14225 [WP_004918038_1] and nrdE [WP_071821176_1]) or (nrdF [WP_004917602_1] and VQ573_RS11600 [WP_014658226_1] and nrdE [WP_071821176_1]) or (nrdF [WP_004917602_1] and grxB [WP_014658306_1] and nrdE [WP_071821176_1]) | -
Diguanylate cyclase | 2 GTP => 2 Diphosphate + Cyclic diguanosine monophosphate | cytosol | - | tctD [WP_004921202_1] or WP_004921902.1 or VQ573_RS06275 [WP_004921904_1] or ompR [WP_004923581_1] or WP_080574241.1 | -
GTP amine hydrolysis (spontaneous) | GTP + H+ + H2O => Ammonium + XTP | cytosol | - | none (spontaneous) | -
Nucleoside triphosphate pyrophosphorylase (xtp) | H2O + XTP => H+ + Diphosphate + Xanthosine 5'-phosphate | cytosol | 3.6.1.66 | rdgB [WP_004923259_1] | -
Linear diguanylate phosphodiesterase | H2O + 5-Phosphoguanylyl(3->5)guanosine => 2 GMP + H+ | cytosol | - | - | -
Malonic semialdehyde reductase | H+ + Malonate semialdehyde + NADPH => 3-Hydroxypropanoate + NADP+ | cytosol | 1.1.1.298 | ydfG [WP_014656028_1] | -
Nucleoside-diphosphate kinase (ATP:GDP) | ATP + GDP <=> ADP + GTP | cytosol | 2.7.4.6 | ndk [WP_004921360_1] or adk [WP_014656554_1] | -
Nucleoside-diphosphate kinase (ATP:UDP) | ATP + UDP <=> ADP + UTP | cytosol | 2.7.4.6 | ndk [WP_004921360_1] or adk [WP_014656554_1] | -
Nucleoside triphosphate pyrophosphorylase (utp) | H2O + UTP => H+ + Diphosphate + UMP | cytosol | 3.6.1.8 | mazG [WP_014656563_1] | -
Ribonucleoside triphosphate reductase  UTP | Reduced thioredoxin + UTP => DUTP + H2O + Oxidized thioredoxin | cytosol | 1.17.4.2 | nrdD [WP_014657339_1] | -
Ribonucleoside-triphosphate reductase (UTP) (flavodoxin) | UTP + Flavodoxin (reduced) - obsolete => DUTP + H2O + Flavodoxin (oxidized) - obsolete | cytosol | - | (fldB [WP_014656387_1] and nrdD [WP_014657339_1]) or (nrdD [WP_014657339_1] and fldA [WP_014657842_1]) or (fldB [WP_014656387_1] and fpr [WP_014657238_1] and nrdG [WP_014657338_1] and nrdD [WP_014657339_1]) or (fpr [WP_014657238_1] and nrdG [WP_014657338_1] and nrdD [WP_014657339_1] and fldA [WP_014657842_1]) | -
Ribonucleoside-triphosphate reductase (UTP) (flavodoxin) | 2 Flavodoxin reduced + 2 H+ + UTP => DUTP + 2 Flavodoxin semi oxidized + H2O | cytosol | - | (fldB [WP_014656387_1] and nrdD [WP_014657339_1]) or (nrdD [WP_014657339_1] and fldA [WP_014657842_1]) or (fldB [WP_014656387_1] and fpr [WP_014657238_1] and nrdG [WP_014657338_1] and nrdD [WP_014657339_1]) or (fpr [WP_014657238_1] and nrdG [WP_014657338_1] and nrdD [WP_014657339_1] and fldA [WP_014657842_1]) | -
Nicotinate-nucleotide adenylyltransferase | ATP + H+ + Nicotinate D-ribonucleotide <=> Deamino-NAD+ + Diphosphate | cytosol | 2.7.7.18 | nadD [WP_014657713_1] | -
5'-nucleotidase (XMP) | H2O + Xanthosine 5'-phosphate => Phosphate + Xanthosine | periplasm | 3.1.3.5 | ushA [WP_004922398_1] or aphA [WP_014657934_1] | -
5'-nucleotidase (IMP) | H2O + IMP => Inosine + Phosphate | periplasm | 3.1.3.5 | ushA [WP_004922398_1] or aphA [WP_014657934_1] | -
5'-nucleotidase (dIMP) (periplasm) | DIMP + H2O => Deoxyinosine + Phosphate | periplasm | - | ushA [WP_004922398_1] or aphA [WP_014657934_1] | -
5'-nucleotidase (dUMP) | DUMP + H2O => Deoxyuridine + Phosphate | periplasm | 3.1.3.89 | ushA [WP_004922398_1] or aphA [WP_014657934_1] | -
5'-nucleotidase (UMP) | H2O + UMP => Phosphate + Uridine | periplasm | 3.1.3.5 | ushA [WP_004922398_1] or aphA [WP_014657934_1] | -
5'-nucleotidase (dCMP) | DCMP + H2O => Deoxycytidine + Phosphate | periplasm | 3.1.3.89 | ushA [WP_004922398_1] or aphA [WP_014657934_1] | -
5'-nucleotidase (CMP) | CMP + H2O => Cytidine + Phosphate | cytosol | 3.1.3.91 | ushA [WP_004922398_1] or surE [WP_004922907_1] or VQ573_RS18375 [WP_041705150_1] | -
Cytidine deaminase | Cytidine + H+ + H2O => Ammonium + Uridine | cytosol | 3.5.4.5 | cdd [WP_004917936_1] or VQ573_RS10460 [WP_014658342_1] | -
ATP:cytidine 5'-phosphotransferase | ATP + Cytidine => ADP + CMP + H+ | cytosol | 2.7.1.48 | VQ573_RS01700 [WP_004923866_1] | -
Cytidine kinase (GTP) | Cytidine + GTP => CMP + GDP + H+ | cytosol | 2.7.1.48 | udk [WP_004917981_1] or VQ573_RS01700 [WP_004923866_1] | -
5'-nucleotidase (CMP) | CMP + H2O => Cytidine + Phosphate | periplasm | 3.1.3.91 | ushA [WP_004922398_1] or aphA [WP_014657934_1] | -
5'-nucleotidase (dTMP) | DTMP + H2O => Phosphate + Thymidine | periplasm | 3.1.3.89 | ushA [WP_004922398_1] or aphA [WP_014657934_1] | -
5'-nucleotidase (dAMP) | DAMP + H2O => Deoxyadenosine + Phosphate | periplasm | 3.1.3.89 | ushA [WP_004922398_1] or aphA [WP_014657934_1] | -
5'-nucleotidase (AMP) | AMP + H2O => Adenosine + Phosphate | cytosol | 3.1.3.5 | ushA [WP_004922398_1] or surE [WP_004922907_1] or VQ573_RS18375 [WP_041705150_1] | -
Adenosine deaminase | Adenosine + H+ + H2O => Inosine + Ammonium | cytosol | 3.5.4.4 | add [WP_014656036_1] | -
Adenosine kinase | Adenosine + ATP => ADP + AMP + H+ | cytosol | 2.7.1.74 | adk [WP_014656554_1] | -
5'-nucleotidase (AMP) | AMP + H2O => Adenosine + Phosphate | periplasm | 3.1.3.5 | ushA [WP_004922398_1] or aphA [WP_014657934_1] | -
5'-nucleotidase (dGMP) | DGMP + H2O => Deoxyguanosine + Phosphate | periplasm | 3.1.3.89 | ushA [WP_004922398_1] or aphA [WP_014657934_1] | -
5'-nucleotidase (GMP) | GMP + H2O => Guanosine + Phosphate | periplasm | 3.1.3.5 | ushA [WP_004922398_1] or aphA [WP_014657934_1] | -
Nucleoside-triphosphatase (GTP) (periplasm) | GTP + H2O => GDP + H+ + Phosphate | periplasm | 3.6.5.6 | - | -
Nucleoside triphosphate pyrophosphorylase (gtp) | GTP + H2O => GMP + H+ + Diphosphate | cytosol | 3.6.1.8 | mazG [WP_014656563_1] or mutT [WP_041705387_1] | -
Nucleoside triphosphate pyrophosphorylase (atp) | ATP + H2O => AMP + H+ + Diphosphate | cytosol | 3.6.1.8 | mazG [WP_014656563_1] | -
Nucleoside triphosphate tripolyhydrolase | GTP + H2O => Guanosine + Inorganic triphosphate | cytosol | - | WP_014656566.1 | -
Ribonucleoside-diphosphate reductase (ADP) | ADP + Reduced thioredoxin => DADP + H2O + Oxidized thioredoxin | cytosol | 1.17.4.1 | trxA [WP_004915462_1] or (nrdA [WP_004921074_1] and nrdB [WP_004921075_1]) or (trxA [WP_004915462_1] and nrdA [WP_004921074_1] and nrdB [WP_004921075_1]) or (nrdA [WP_004921074_1] and nrdB [WP_004921075_1] and VQ573_RS05605 [WP_014656541_1]) | -
Deoxyadenylate kinase | ATP + DAMP <=> ADP + DADP | cytosol | 2.7.4.3 | adk [WP_014656554_1] or VQ573_RS16505 [WP_014657631_1] | -
Nucleoside-diphosphate kinase (ATP:dADP) | ATP + DADP <=> ADP + DATP | cytosol | 2.7.4.6 | ndk [WP_004921360_1] or adk [WP_014656554_1] | -
DATP amine hydrolysis (spontaneous) | DATP + H+ + H2O => DITP + Ammonium | cytosol | - | none (spontaneous) | -
Nucleoside triphosphate pyrophosphorylase (ditp) | DITP + H2O => DIMP + H+ + Diphosphate | cytosol | 3.6.1.66 | rdgB [WP_004923259_1] | -
5'-nucleotidase (dIMP) | DIMP + H2O => Deoxyinosine + Phosphate | cytosol | - | surE [WP_004922907_1] or yfbR [WP_014656266_1] | -
Nucleoside triphosphate pyrophosphorylase (datp) | DATP + H2O => DAMP + H+ + Diphosphate | cytosol | 3.6.1.19 | WP_004919447.1 or mazG [WP_014656563_1] | -
5'-nucleotidase (dAMP) | DAMP + H2O => Deoxyadenosine + Phosphate | cytosol | 3.1.3.89 | ushA [WP_004922398_1] or surE [WP_004922907_1] or yfbR [WP_014656266_1] or VQ573_RS18375 [WP_041705150_1] | -
Deoxyadenosine deaminase | Deoxyadenosine + H+ + H2O => Deoxyinosine + Ammonium | cytosol | 3.5.4.4 | add [WP_014656036_1] | -
Ribonucleoside-diphosphate reductase (ADP) (glutaredoxin) | ADP + Glutaredoxin (reduced) => DADP + Glutaredoxin (oxidized) + H2O | cytosol | - | (nrdF [WP_004917602_1] and VQ573_RS14225 [WP_004918038_1] and nrdE [WP_071821176_1]) or (nrdF [WP_004917602_1] and VQ573_RS11600 [WP_014658226_1] and nrdE [WP_071821176_1]) or (nrdF [WP_004917602_1] and grxB [WP_014658306_1] and nrdE [WP_071821176_1]) | -
Ribonucleoside-diphosphate reductase (GDP) | GDP + Reduced thioredoxin => DGDP + H2O + Oxidized thioredoxin | cytosol | 1.17.4.1 | trxA [WP_004915462_1] or (nrdF [WP_004917602_1] and nrdE [WP_071821176_1]) or (nrdA [WP_004921074_1] and nrdB [WP_004921075_1]) or (trxA [WP_004915462_1] and nrdA [WP_004921074_1] and nrdB [WP_004921075_1]) or (nrdA [WP_004921074_1] and nrdB [WP_004921075_1] and VQ573_RS05605 [WP_014656541_1]) | -
Deoxyguanylate kinase (dGMP:ATP) | ATP + DGMP <=> ADP + DGDP | cytosol | 2.7.4.8 | gmk [WP_004923701_1] | -
Nucleoside-diphosphate kinase (ATP:dGDP) | ATP + DGDP <=> ADP + DGTP | cytosol | 2.7.4.6 | ndk [WP_004921360_1] or adk [WP_014656554_1] | -
Nucleoside triphosphate pyrophosphorylase (dgtp) | DGTP + H2O => DGMP + H+ + Diphosphate | cytosol | 3.6.1.19 | mazG [WP_014656563_1] or mutT [WP_041705387_1] | -
5'-nucleotidase (dGMP) | DGMP + H2O => Deoxyguanosine + Phosphate | cytosol | 3.1.3.89 | ushA [WP_004922398_1] or surE [WP_004922907_1] or yfbR [WP_014656266_1] or VQ573_RS18375 [WP_041705150_1] | -
Nucleoside triphosphate tripolyhydrolase | DGTP + H2O => Deoxyguanosine + Inorganic triphosphate | cytosol | 3.1.5.1 | WP_014656566.1 | -
Ribonucleoside-diphosphate reductase (GDP) (glutaredoxin) | GDP + Glutaredoxin (reduced) => DGDP + Glutaredoxin (oxidized) + H2O | cytosol | - | (nrdF [WP_004917602_1] and VQ573_RS14225 [WP_004918038_1] and nrdE [WP_071821176_1]) or (nrdF [WP_004917602_1] and VQ573_RS11600 [WP_014658226_1] and nrdE [WP_071821176_1]) or (nrdF [WP_004917602_1] and grxB [WP_014658306_1] and nrdE [WP_071821176_1]) | -
Ribonucleoside-diphosphate reductase (UDP) | Reduced thioredoxin + UDP => DUDP + H2O + Oxidized thioredoxin | cytosol | 1.17.4.1 | trxA [WP_004915462_1] or (nrdA [WP_004921074_1] and nrdB [WP_004921075_1]) or (trxA [WP_004915462_1] and nrdA [WP_004921074_1] and nrdB [WP_004921075_1]) or (nrdA [WP_004921074_1] and nrdB [WP_004921075_1] and VQ573_RS05605 [WP_014656541_1]) | -
Ribonucleoside-diphosphate reductase (UDP) (glutaredoxin) | Glutaredoxin (reduced) + UDP => DUDP + Glutaredoxin (oxidized) + H2O | cytosol | - | (nrdF [WP_004917602_1] and VQ573_RS14225 [WP_004918038_1] and nrdE [WP_071821176_1]) or (nrdF [WP_004917602_1] and VQ573_RS11600 [WP_014658226_1] and nrdE [WP_071821176_1]) or (nrdF [WP_004917602_1] and grxB [WP_014658306_1] and nrdE [WP_071821176_1]) | -
Ribonucleoside triphosphate reductase  ATP | ATP + Reduced thioredoxin => DATP + H2O + Oxidized thioredoxin | cytosol | 1.17.4.2 | nrdD [WP_014657339_1] | -
Ribonucleoside-triphosphate reductase (ATP) (flavodoxin) | ATP + Flavodoxin (reduced) - obsolete => DATP + H2O + Flavodoxin (oxidized) - obsolete | cytosol | - | (fldB [WP_014656387_1] and nrdD [WP_014657339_1]) or (nrdD [WP_014657339_1] and fldA [WP_014657842_1]) or (fldB [WP_014656387_1] and fpr [WP_014657238_1] and nrdG [WP_014657338_1] and nrdD [WP_014657339_1]) or (fpr [WP_014657238_1] and nrdG [WP_014657338_1] and nrdD [WP_014657339_1] and fldA [WP_014657842_1]) | -
Ribonucleoside-triphosphate reductase (ATP) (flavodoxin) | ATP + 2 Flavodoxin reduced + 2 H+ => DATP + 2 Flavodoxin semi oxidized + H2O | cytosol | - | (fldB [WP_014656387_1] and nrdD [WP_014657339_1]) or (nrdD [WP_014657339_1] and fldA [WP_014657842_1]) or (fldB [WP_014656387_1] and fpr [WP_014657238_1] and nrdG [WP_014657338_1] and nrdD [WP_014657339_1]) or (fpr [WP_014657238_1] and nrdG [WP_014657338_1] and nrdD [WP_014657339_1] and fldA [WP_014657842_1]) | -
Ribonucleoside triphosphate reductase  GTP | GTP + Reduced thioredoxin => DGTP + H2O + Oxidized thioredoxin | cytosol | 1.17.4.2 | nrdD [WP_014657339_1] | -
Ribonucleoside-triphosphate reductase (GTP) (flavodoxin) | GTP + Flavodoxin (reduced) - obsolete => DGTP + H2O + Flavodoxin (oxidized) - obsolete | cytosol | - | (fldB [WP_014656387_1] and nrdD [WP_014657339_1]) or (nrdD [WP_014657339_1] and fldA [WP_014657842_1]) or (fldB [WP_014656387_1] and fpr [WP_014657238_1] and nrdG [WP_014657338_1] and nrdD [WP_014657339_1]) or (fpr [WP_014657238_1] and nrdG [WP_014657338_1] and nrdD [WP_014657339_1] and fldA [WP_014657842_1]) | -
Ribonucleoside-triphosphate reductase (GTP) (flavodoxin) | 2 Flavodoxin reduced + GTP + 2 H+ => DGTP + 2 Flavodoxin semi oxidized + H2O | cytosol | - | (fldB [WP_014656387_1] and nrdD [WP_014657339_1]) or (nrdD [WP_014657339_1] and fldA [WP_014657842_1]) or (fldB [WP_014656387_1] and fpr [WP_014657238_1] and nrdG [WP_014657338_1] and nrdD [WP_014657339_1]) or (fpr [WP_014657238_1] and nrdG [WP_014657338_1] and nrdD [WP_014657339_1] and fldA [WP_014657842_1]) | -

Genes: VQ573_RS03450, add, VQ573_RS19015, VQ573_RS05060, adk, WP_014657284.1, apt, VQ573_RS10520, apaH, lysS, tadA, VQ573_RS00810, cdd, VQ573_RS10460, VQ573_RS01700, udk, cmk, VQ573_RS16505, dcd, gmk, tctD, WP_004921902.1, VQ573_RS06275, ompR, WP_080574241.1, tmk, VQ573_RS09450, deoA, deoD, VQ573_RS20190, WP_014657192.1, WP_004922409.1, VQ573_RS03910, gpt, hpt, ydfG, ndk, nadD, yigB, ushA, surE, yfbR, VQ573_RS18375, aphA, yjjX, mazG, mutT, rdgB, WP_004919447.1, WP_014656566.1, cpdA, udp, trxA, nrdA, nrdB, VQ573_RS05605, nrdF, VQ573_RS14225, nrdE, VQ573_RS11600, grxB, nrdD, fldB, fldA, fpr, nrdG, VQ573_RS16715, VQ573_RS16165, pyrH, upp